A KEGG organism pathway
Organism: Sphingobium fuliginis ATCC 27551 (Prokaryotes > Bacteria > Alphaproteobacteria > Sphingobium)
The steps and any description are KEGG's general ones. This genome's genes are matched to them by orthology.
Only part of this genome's gene assignments is listed here.

[Reaction sequence 1]
1) D-Glucose 1-phosphate => dTDP-glucose. dTTP + D-Glucose 1-phosphate <=> Diphosphate + dTDP-glucose (R02328, EC 2.7.7.24). Catalysed by glucose-1-phosphate thymidylyltransferase: rfbA (FIL70_13345).
2) dTDP-glucose => dTDP-4-oxo-6-deoxy-D-glucose. dTDP-glucose <=> dTDP-4-oxo-6-deoxy-D-glucose + H2O (R06513, EC 4.2.1.46). Catalysed by dTDP-glucose 4,6-dehydratase: rfbB (FIL70_13355).
3) dTDP-4-oxo-6-deoxy-D-glucose <=> dTDP-4-dehydro-beta-L-rhamnose (R06514, EC 5.1.3.13). Catalysed by dTDP-4-dehydrorhamnose 3,5-epimerase: rfbC (FIL70_13360).
4) dTDP-4-dehydro-beta-L-rhamnose => dTDP-L-rhamnose. dTDP-L-rhamnose + NADP+ <=> dTDP-4-dehydro-beta-L-rhamnose + NADPH + H+ (R02777, EC 1.1.1.133). Catalysed by dTDP-4-dehydrorhamnose reductase: rfbD (FIL70_13350).

[Further reactions]
- D-Glucose => D-Glucose 6-phosphate. ATP + D-Glucose <=> ADP + D-Glucose 6-phosphate (R00299, EC 2.7.1.2). Catalysed by glucokinase: glk (FIL70_09205).

Name of this pathway: Streptomycin biosynthesis - Sphingobium fuliginis ATCC 27551
KEGG pathway sufl00521
Class: Metabolism > Biosynthesis of other secondary metabolites

[Modules complete in this genome]
- dTDP-L-Rha biosynthesis, Glc-1P => dTDP-L-Rha (M00793)
